One subsystem of Treg_SpecificModel_matlab (HelikarLab/COMO), a genome-scale metabolic model of Homo sapiens: 13 reactions and 23 genes.

reaction | equation | compartment | EC | gene rule | PMID
Hydroxyacylglutathione hydrolase | H2O + (R)-S-Lactoylglutathionate => Reduced Glutathione + H+ + (R)-Lactate | cytoplasm | 3.1.2.6 | HAGH or HAGHL | -
Hydroxyacylglutathione hydrolase  mitochondrial | H2O + (R)-S-Lactoylglutathionate => Reduced Glutathione + H+ + (R)-Lactate | mitochondrion | 3.1.2.6 | HAGH | -
Lactaldehyde dehydrogenase | H2O + (S)-Lactaldehyde + NAD+ => 2 H+ + (S)-Lactate + NADH | cytoplasm | 1.2.1.21 | ALDH3A1 or ALDH9A1 or ALDH1A2 or ALDH3A2 or ALDH3B2 or ALDH3B1 or ALDH1A1 or ALDH7A1 or ALDH1A3 | -
LCADim | H2O + (S)-Lactaldehyde + NAD+ => 2 H+ + (S)-Lactate + NADH | mitochondrion | 1.2.1.3 | ALDH6A1 or ALDH5A1 or ALDH4A1 or ALDH18A1 or ALDH2 or ALDH1B1 | -
L-lactate dehydrogenase, mitochondria | (S)-Lactate + NAD+ <=> H+ + NADH + Pyruvate | mitochondrion | 1.1.1.27 | LDHA or LDHB or LDHD | -
Malic enzyme  NAD   mitochondrial | (S)-Malate + NAD+ => CO2 + NADH + Pyruvate | mitochondrion | 1.1.1.40 | ME2 | -
Malic enzyme  NADP   mitochondrial | (S)-Malate + NADP+ => CO2 + NADPH + Pyruvate | mitochondrion | 1.1.1.40 | ME2 or ME3 | -
Methylglyoxal synthase | Dihydroxyacetone Phosphate => Methylglyoxal + Orthophosphate | cytoplasm | 4.2.3.3 | - | -
HMR_8501 | H+ + Methylglyoxal + NADPH => (R)-Lactaldehyde + NADP+ | cytoplasm | 1.1.1.79, 1.1.1.81 | GRHPR | -
Lactaldehyde dehydrogenase | H2O + (R)-Lactaldehyde + NAD+ => 2 H+ + (R)-Lactate + NADH | cytoplasm | 1.2.1.21 | ALDH3A1 or ALDH9A1 or ALDH1A2 or ALDH3A2 or ALDH3B2 or ALDH3B1 or ALDH1A1 or ALDH7A1 or ALDH1A3 | -
r0055 | H2O + Methylglyoxal + NADP+ => 2 H+ + NADPH + Pyruvate | cytoplasm | 1.2.1.49 | - | -
Methyglyoxylate synthase 2 (from g3p) | Glyceraldehyde 3-Phosphate => Methylglyoxal + Orthophosphate | cytoplasm | 4.2.3.3 | - | -
Transport reaction | Deoxyuridine-5'-Monophosphate [mitochondrion] => Deoxyuridine-5'-Monophosphate [cytoplasm] | several | - | - | -

Subsystem: Pyruvate metabolism